AGORA2 Acinetobacter baumannii ABNIH19: genome-scale metabolic model of Acinetobacter baumannii ABNIH19 (version 2.01)
AGORA2 reconstructs the metabolism of human-associated microbes: drafts from KBase/ModelSEED refined with the DEMETER pipeline (Heinken et al. 2023, PMID 36658342).

The model has 1557 reactions, 1354 metabolites and 810 genes. Metabolites by compartment: cytosol 1074, extracellular space 140, periplasm 140.

Subsystems (reactions, genes):
- Transport, periplasmatic: 301, 0
- Glycerophospholipid metabolism: 182, 23
- Exchange/demand reaction: 154, 106
- Fatty acid synthesis: 131, 28
- Nucleotide interconversion: 56, 30
- Valine, leucine, and isoleucine metabolism: 36, 44
- Cell wall biosynthesis: 34, 20
- Lipopolysaccharide biosynthesis: 30, 11
- Arginine and proline metabolism: 28, 32
- Glycolysis/gluconeogenesis: 25, 34
- Folate metabolism: 24, 23
- Methionine and cysteine metabolism: 22, 25
- Glycine, serine, alanine, and threonine metabolism: 22, 26
- Citric acid cycle: 21, 23
- Ubiquinone and other terpenoid-quinone biosynthesis: 20, 10
- NAD metabolism: 19, 19
- Reactions with no subsystem: 19, 7
- Pyruvate metabolism: 18, 25
- Peptide metabolism: 18, 6
- Phenylalanine metabolism: 18, 24
- Histidine metabolism: 17, 22
- Pentose phosphate pathway: 16, 16
- Biotin metabolism: 15, 7
- Terpenoid backbone biosynthesis: 14, 8
- Glyoxylate and dicarboxylate metabolism: 14, 18
- Purine catabolism: 13, 13
- Vitamin B12 metabolism: 13, 8
- Thiamine metabolism: 13, 14
- Vitamin B2 metabolism: 13, 13
- Butanoate metabolism: 12, 25
- Purine synthesis: 12, 11
- Benzoate degradation: 11, 18
- Glutamate metabolism: 11, 13
- Tryptophan metabolism: 11, 20
- CoA synthesis: 11, 8
- Lysine metabolism: 10, 16
- Vitamin B6 metabolism: 10, 9
- Alanine and aspartate metabolism: 10, 18
- Tyrosine metabolism: 9, 14
- Pyrimidine synthesis: 9, 17
- Heme synthesis: 9, 8
- Propanoate metabolism: 8, 10
- Fatty acid oxidation: 8, 10
- Sulfur metabolism: 8, 10
- Pyrimidine catabolism: 8, 5
- Glutathione metabolism: 7, 11
- Urea cycle: 7, 9
- Aminosugar metabolism: 7, 7
- Drug metabolism: 6, 3
- Beta-alanine metabolism: 5, 10
- Ascorbate and aldarate metabolism: 5, 4
- Unassigned: 5, 4
- Pentose and glucuronate interconversions: 4, 7
- Fructose and mannose metabolism: 4, 5
- Naphthalene degradation: 4, 2
- Others: 4, 8
- Tetrahydrobiopterin metabolism: 3, 3
- Cholesterol metabolism: 3, 2
- Nucleotide salvage pathway: 3, 2
- Inositol phosphate metabolism: 3, 1
- Nitrogen metabolism: 3, 2
- ROS detoxification: 3, 8
- Polycyclic aromatic hydrocarbon degradation: 2, 1
- Nucleotide sugar metabolism: 2, 0
- Galactose metabolism: 2, 3
- tRNA Charging: 2, 2
- Starch and sucrose metabolism: 2, 2
- Carbon fixation pathways in prokaryotes: 1, 6
- Aminobenzoate degradation: 1, 1
- Phosphonate and phosphinate metabolism: 1, 1
- Miscellaneous: 1, 2
- Biosynthesis of siderophore group nonribosomal peptides: 1, 1
- Transport, extracellular: 1, 1
- Aminophosphonate metabolism: 1, 1
- Oxidative phosphorylation: 1, 1